Pathway: Nucleotide excision repair - Sulfitobacter sp. PM12
KEGG pathway sulp03420
Organism: Sulfitobacter sp. PM12 (Prokaryotes > Bacteria > Alphaproteobacteria > Sulfitobacter)
Derived from the reference map by orthology, which does not show that the pathway is active here.
Only part of this genome's gene assignments is listed here.
Class: Genetic Information Processing > Replication and repair

## Genes
* ligA (AADW22_09465): DNA ligase (NAD+) [K01972; EC 6.5.1.2]
* polA (AADW22_01070): DNA polymerase I [K02335; EC 2.7.7.7]
* uvrA (AADW22_07995): excinuclease ABC subunit A [K03701]
* uvrB (AADW22_04070): excinuclease ABC subunit B [K03702]
* uvrC (AADW22_13660): excinuclease ABC subunit C [K03703]
* mfd (AADW22_09715): transcription-repair coupling factor (superfamily II helicase) [K03723; EC 5.6.2.4]
